One subsystem of AGORA2 Escherichia coli O127 H6 str E2348 69, a genome-scale metabolic model of Escherichia coli O127 H6 str E2348 69, version 2.01: 29 reactions and 29 genes.

reaction | equation | compartment | EC | gene rule | PMID
acyl-CoA dehydrogenase (Isobutiryl-CoA) | 2 isobutyryl-CoA(4-) + O2 => 2 2-Methylprop-2-enoyl-CoA + 2 Water | cytosol | 1.3.8.1 | E2348C_RS01155 | -
dihydroxy-acid dehydratase (2,3-dihydroxy-3-methylbutanoate) | (R)-2,3-Dihydroxy-3-methylbutanoate => 3-methyl-2-oxobutanoate + Water | cytosol | 4.2.1.9 | 574521.7.4152.peg | -
3-methyl-2-oxobutanoate synthase | 3-Carboxy-3-hydroxy-4-methylpentanoate + Coenzyme A + proton <=> 3-methyl-2-oxobutanoate + Acetyl-CoA + Water | cytosol | 2.3.3.13, 4.1.3.12 | 574521.7.82.peg | -
Valine Transaminase | 2-Oxoglutarate + L-valine <=> 3-methyl-2-oxobutanoate + L-glutamate | cytosol | 2.6.1.42, 2.6.1.6 | 574521.7.4151_18.peg | -
Valine-pyruvate aminotransferase, reversible | Pyruvate + L-valine <=> 3-methyl-2-oxobutanoate + L-alanine | cytosol | 2.6.1.66 | 574521.7.3911.peg | -
Isoleucine Transaminase | 2-Oxoglutarate + L-isoleucine <=> 3-methyl-2-oxopentanoate + L-glutamate | cytosol | 2.6.1.42 | 574521.7.4151_18.peg | -
2-oxoisovalerate dehydrogenase (acylating; 3-methyl-2-oxopentanoate) | 3-methyl-2-oxopentanoate + Coenzyme A + Nicotinamide adenine dinucleotide => 2-methylbutanoyl-CoA(4-) + Carbon dioxide + Nicotinamide adenine dinucleotide - reduced | cytosol | 1.2.1.25 | - | -
(S)-2-methylbutanoyl-CoA:oxygen 2,3-oxidoreductase | 2 2-methylbutanoyl-CoA(4-) + O2 => 2 2-methylcrotonoyl-CoA(4-) + 2 Water | cytosol | 1.3.8.1 | E2348C_RS01155 | -
Leucine Transaminase | 2-Oxoglutarate + L-leucine <=> 4-methyl-2-oxopentanoate + L-glutamate | cytosol | 2.6.1.42, 2.6.1.6, 2.6.1.67 | 574521.7.4151_18.peg | -
2-oxoisovalerate dehydrogenase (acylating; 4-methyl-2-oxopentaoate) | 4-methyl-2-oxopentanoate + Coenzyme A + Nicotinamide adenine dinucleotide <=> Carbon dioxide + Isovaleryl-CoA + Nicotinamide adenine dinucleotide - reduced | cytosol | 1.2.1.25 | - | -
3 hydroxyisobutyrate dehydrogenase | 3-hydroxy-2-methylpropanoate + Nicotinamide adenine dinucleotide => 2-methyl-3-oxopropanoate + proton + Nicotinamide adenine dinucleotide - reduced | cytosol | 1.1.1.31 | E2348C_RS22310 or E2348C_RS13275 | -
(2R,3S)-3-methylmalate:NAD+ oxidoreductase | D-erythro-3-Methylmalate + Nicotinamide adenine dinucleotide => 2-Oxobutanoate + Carbon dioxide + Nicotinamide adenine dinucleotide - reduced | cytosol | - | 574521.7.81.peg | -
(S)-2-Aceto-2-hydroxybutanoate pyruvate-lyase (carboxylating) | 2-Oxobutanoate + Hydroxy ethyl Thiamin diphosphate <=> (S)-2-Aceto-2-hydroxybutanoate + Thiamine diphosphate | cytosol | 2.2.1.6 | 574521.7.4061_7.peg or 574521.7.4062_6.peg or 574521.7.4149_6.peg or 574521.7.4150_7.peg or 574521.7.85_6.peg or 574521.7.86_7.peg | -
(S)-2-Aceto-2-hydroxybutanoate isomerase | (S)-2-Aceto-2-hydroxybutanoate <=> (R)-3-Hydroxy-3-methyl-2-oxopentanoate | cytosol | 1.1.1.86, 5.4.99.3 | E2348C_RS21865 | -
(R)-2,3-Dihydroxy-3-methylpentanoate:NADP+ oxidoreductase | (R)-2,3-Dihydroxy-3-methylpentanoate + Nicotinamide adenine dinucleotide phosphate <=> (R)-3-Hydroxy-3-methyl-2-oxopentanoate + proton + Nicotinamide adenine dinucleotide phosphate - reduced | cytosol | 1.1.1.86 | E2348C_RS21865 | -
ketol-acid reductoisomerase (2-Acetolactate) | (S)-2-Aceto-2-hydroxybutanoate + proton + Nicotinamide adenine dinucleotide phosphate - reduced <=> (R)-2,3-Dihydroxy-3-methylpentanoate + Nicotinamide adenine dinucleotide phosphate | cytosol | 1.1.1.86 | 574521.7.4155.peg | -
Dihydroxy-acid dehydratase (2,3-dihydroxy-3-methylpentanoate) | (R)-2,3-Dihydroxy-3-methylpentanoate => 3-methyl-2-oxopentanoate + Water | cytosol | 4.2.1.9 | 574521.7.4152.peg | -
pyruvatethiamin diphosphate acetaldehydetransferase | proton + Pyruvate + Thiamine diphosphate => Carbon dioxide + Hydroxy ethyl Thiamin diphosphate | cytosol | 2.2.1.6 | ((E2348C_RS21355 or E2348C_RS21840 or E2348C_RS00430) and (E2348C_RS00425 or E2348C_RS21835 or E2348C_RS21360)) or E2348C_RS00605 | -
2-Acetolactate pyruvate-lyase (carboxylating) | (S)-2-Acetolactate + Thiamine diphosphate <=> Hydroxy ethyl Thiamin diphosphate + Pyruvate | cytosol | 2.2.1.6 | 574521.7.4061_7.peg or 574521.7.4062_6.peg or 574521.7.4149_6.peg or 574521.7.4150_7.peg or 574521.7.85_6.peg or 574521.7.86_7.peg | -
Lipoamide synthase | S-Acetyldihydrolipoamide + Thiamine diphosphate => Hydroxy ethyl Thiamin diphosphate + lipoamide | cytosol | 1.2.4.1 | E2348C_RS00605 | -
3-isopropylmalate dehydrogenase (EC 1.1.1.85) | 3-Carboxy-2-hydroxy-4-methylpentanoate + Nicotinamide adenine dinucleotide <=> 3-Carboxy-4-methyl-2-oxopentanoate + proton + Nicotinamide adenine dinucleotide - reduced | cytosol | 1.1.1.85 | 574521.7.81.peg | -
2-Oxo-4-methyl-3-carboxypentanoate decarboxylation | 3-Carboxy-4-methyl-2-oxopentanoate + proton => 4-methyl-2-oxopentanoate + Carbon dioxide | cytosol | 1.1.1.85 | - | -
3-isopropylmalate dehydratase | 3-Carboxy-2-hydroxy-4-methylpentanoate <=> 2-Isopropylmaleate + Water | cytosol | 4.2.1.33 | 574521.7.79_16.peg or 574521.7.80_15.peg | -
2-isopropylmalate hydratase | 2-Isopropylmaleate + Water <=> 3-Carboxy-3-hydroxy-4-methylpentanoate | cytosol | 4.2.1.33 | 574521.7.79_16.peg or 574521.7.80_15.peg | -
ketol-acid reductoisomerase (2,3-dihydroxy-3-methylbutanoate) | (R)-2,3-Dihydroxy-3-methylbutanoate + Nicotinamide adenine dinucleotide phosphate <=> (S)-2-Acetolactate + proton + Nicotinamide adenine dinucleotide phosphate - reduced | cytosol | 1.1.1.86 | 574521.7.4155.peg | -
(S)-2-Acetolactate isomerase | (S)-2-Acetolactate <=> 2-Oxo-3-hydroxyisovalerate | cytosol | 5.4.99.3, 1.1.1.86 | 574521.7.4155.peg | -
ketol-acid reductoisomerase (2,3-dihydroxy-3-methylbutanoate) | (R)-2,3-Dihydroxy-3-methylbutanoate + Nicotinamide adenine dinucleotide phosphate <=> 2-Oxo-3-hydroxyisovalerate + proton + Nicotinamide adenine dinucleotide phosphate - reduced | cytosol | 1.1.1.86 | 574521.7.4155.peg | -
2-Methylacetyl-CoA thiolase | 2-methylacetoacetyl-CoA(4-) + Coenzyme A => Acetyl-CoA + Propanoyl-CoA | cytosol | 2.3.1.16 | E2348C_RS13280 or E2348C_RS22305 or E2348C_RS12705 | -
methylmalonate-semialdehyde dehydrogenase (propanol) | Coenzyme A + Nicotinamide adenine dinucleotide + Propanal => proton + Nicotinamide adenine dinucleotide - reduced + Propanoyl-CoA | cytosol | 1.2.1.27 | E2348C_RS11500 | -

Subsystem: Valine, leucine, and isoleucine metabolism